Pathway: Metabolic pathways - Oryza glaberrima (African rice) (part 7 of 13)
KEGG pathway ogl01100
Organism: Oryza glaberrima (African rice) (Eukaryotes > Plants > Monocots > Grass family)
The steps and any description are KEGG's general ones. This genome's genes are matched to them by orthology.
Only part of this genome's gene assignments is listed here.

## Purine degradation, xanthine => urea (module M00546, partly present)
4) 5-Hydroxy-2-oxo-4-ureido-2,5-dihydro-1H-imidazole-5-carboxylate <=> (S)-Allantoin. 5-Hydroxy-2-oxo-4-ureido-2,5-dihydro-1H-imidazole-5-carboxylate <=> (S)-Allantoin + CO2 (R06604, EC 4.1.1.97). Catalysed by 5-hydroxyisourate hydrolase / 2-oxo-4-hydroxy-4-carboxy-5-ureidoimidazoline decarboxylase: 127767373.
5) (S)-Allantoin <=> Allantoate. (S)-Allantoin + H2O <=> Allantoate (R02425, EC 3.5.2.5). Catalysed by allantoinase: 127769448.
6) Allantoate <=> Urea. Reaction R02422.

## Ornithine-ammonia cycle (module M00978, partly present)
1) Ammonia <=> L-Glutamine. ATP + L-Glutamate + Ammonia <=> ADP + Orthophosphate + L-Glutamine (R00253, EC 6.3.1.2). Catalysed by glutamine synthetase: 127762232, 127766135, 127766941, 127770096.
2) L-Glutamine <=> Carbamoyl phosphate. 2 ATP + L-Glutamine + HCO3- + H2O <=> 2 ADP + Orthophosphate + L-Glutamate + Carbamoyl phosphate (R00575, EC 6.3.5.5). Catalysed by carbamoyl-phosphate synthase large subunit: 127775235; carbamoyl-phosphate synthase small subunit: 127764328.
3) Carbamoyl phosphate <=> L-Citrulline. Reaction R01398 (127762262), as in step 1 of module M00844.
4) L-Citrulline <=> N-(L-Arginino)succinate. Reaction R01954 (127757265), as in step 2 of module M00844.
5) N-(L-Arginino)succinate <=> L-Arginine. Reaction R01086 (127767718), as in step 3 of module M00844.
6) L-Arginine <=> CO2 + Ammonia. Reaction R13308.

## Ascorbate biosynthesis, animals, glucose-1P => ascorbate (module M00129, partly present)
1) D-Glucose 1-phosphate <=> UDP-glucose. Reaction R00289 (127758561, 127761507, 127784483, 127777429, 127774848), as in step 1 of module M00854.
2) UDP-glucose <=> UDP-glucuronate. Reaction R00286 (127756476, 127757417, 127767044, 127767055, 127767715), as in step 1 of module M00997.
3) UDP-glucuronate <=> beta-D-Glucuronoside. Reaction R01383.
4) beta-D-Glucuronoside <=> D-Glucuronate. Reaction R01478.
5) D-Glucuronate <=> L-Gulonate. L-Gulonate + NADP+ <=> D-Glucuronate + NADPH + H+ (R01481, EC 1.1.1.2). Catalysed by alcohol dehydrogenase (NADP+): 127756716, 127774251, 127776700, 127776708.
6) L-Gulonate <=> L-Gulono-1,4-lactone. Reaction R02933.
7) L-Gulono-1,4-lactone => Ascorbate. L-Gulono-1,4-lactone + Oxygen <=> L-xylo-Hexulonolactone + Hydrogen peroxide (R03184, EC 1.1.3.8). Catalysed by L-gulonolactone oxidase: 127752817, 127761873, 127763774, 127767697, 127781666, 127782374. Then: Ascorbate <=> L-xylo-Hexulonolactone (R00647). Non-enzymatic. Alternatively: L-Gulono-1,4-lactone + Oxygen <=> Ascorbate + Hydrogen peroxide (R10053, EC 1.1.3.8). Catalysed by L-gulonolactone oxidase: 127752817, 127761873, 127763774, 127767697, 127781666, 127782374.

## Pantothenate biosynthesis, valine/L-aspartate => pantothenate (module M00119, partly present)
1) L-Valine <=> 3-Methyl-2-oxobutanoic acid. Reaction R01214 (127753085, 127765489, 127768085, 127770395), as in step 5 of module M00019.
2) 3-Methyl-2-oxobutanoic acid <=> 2-Dehydropantoate. 5,10-Methylenetetrahydrofolate + 3-Methyl-2-oxobutanoic acid + H2O <=> Tetrahydrofolate + 2-Dehydropantoate (R01226, EC 2.1.2.11). Catalysed by 3-methyl-2-oxobutanoate hydroxymethyltransferase: 127759819, 127773479.
3) 2-Dehydropantoate <=> (R)-Pantoate. Reaction R02472.
4) New starting compound: L-Aspartate <=> beta-Alanine. L-Aspartate <=> beta-Alanine + CO2 (R00489, EC 4.1.1.15). Catalysed by glutamate decarboxylase: 127765574, 127766948, 127769766, 127772310, 127782222.
5) (R)-Pantoate + beta-Alanine <=> Pantothenate. ATP + (R)-Pantoate + beta-Alanine <=> AMP + Diphosphate + Pantothenate (R02473, EC 6.3.2.1). Catalysed by pantoate--beta-alanine ligase: 127767430.

## beta-Oxidation, peroxisome, VLCFA (module M00861, partly present)
1) (6Z,9Z,12Z,15Z,18Z,21Z)-Tetracosahexaenoyl-CoA => (2E,6Z,9Z,12Z,15Z,18Z,21Z)-Tetracosaheptaenoyl-CoA. (6Z,9Z,12Z,15Z,18Z,21Z)-Tetracosahexaenoyl-CoA + Oxygen <=> (2E,6Z,9Z,12Z,15Z,18Z,21Z)-Tetracosaheptaenoyl-CoA + Hydrogen peroxide (R07934, EC 1.3.3.6). Catalysed by acyl-CoA oxidase: 127775869.
2) (2E,6Z,9Z,12Z,15Z,18Z,21Z)-Tetracosaheptaenoyl-CoA => (3R,6Z,9Z,12Z,15Z,18Z,21Z)-3-Hydroxytetracosahexaenoyl-CoA. Reaction R07935.
3) (3R,6Z,9Z,12Z,15Z,18Z,21Z)-3-Hydroxytetracosahexaenoyl-CoA => (6Z,9Z,12Z,15Z,18Z,21Z)-3-Oxotetracosahexaenoyl-CoA. Reaction R07936.
4) (6Z,9Z,12Z,15Z,18Z,21Z)-3-Oxotetracosahexaenoyl-CoA => (4Z,7Z,10Z,13Z,16Z,19Z)-Docosahexaenoyl-CoA. (4Z,7Z,10Z,13Z,16Z,19Z)-Docosahexaenoyl-CoA + Acetyl-CoA <=> CoA + (6Z,9Z,12Z,15Z,18Z,21Z)-3-Oxotetracosahexaenoyl-CoA (R07937, EC 2.3.1.16). Catalysed by acetyl-CoA acyltransferase 1: 127752854, 127762698.
5) New starting compound: (6Z,9Z,12Z,15Z,18Z)-Tetracosapentaenoyl-CoA => (2E,6Z,9Z,12Z,15Z,18Z)-Tetracosahexaenoyl-CoA. (6Z,9Z,12Z,15Z,18Z)-Tetracosapentaenoyl-CoA + Oxygen <=> (2E,6Z,9Z,12Z,15Z,18Z)-Tetracosahexaenoyl-CoA + Hydrogen peroxide (R07950, EC 1.3.3.6). Catalysed by acyl-CoA oxidase: 127775869.
6) (2E,6Z,9Z,12Z,15Z,18Z)-Tetracosahexaenoyl-CoA => (3R,6Z,9Z,12Z,15Z,18Z)-3-Hydroxytetracosapentaenoyl-CoA. Reaction R07951.
7) (3R,6Z,9Z,12Z,15Z,18Z)-3-Hydroxytetracosapentaenoyl-CoA => (6Z,9Z,12Z,15Z,18Z)-3-Oxotetracosapentaenoyl-CoA. Reaction R07952.
8) (6Z,9Z,12Z,15Z,18Z)-3-Oxotetracosapentaenoyl-CoA => (4Z,7Z,10Z,13Z,16Z)-Docosapentaenoyl-CoA. (4Z,7Z,10Z,13Z,16Z)-Docosapentaenoyl-CoA + Acetyl-CoA <=> CoA + (6Z,9Z,12Z,15Z,18Z)-3-Oxotetracosapentaenoyl-CoA (R07953, EC 2.3.1.16). Catalysed by acetyl-CoA acyltransferase 1: 127752854, 127762698.

## Pantothenate biosynthesis, 2-oxoisovalerate/spermine => pantothenate (module M00913, partly present)
1) 3-Methyl-2-oxobutanoic acid <=> 2-Dehydropantoate. Reaction R01226 (127759819, 127773479), as in step 2 of module M00119.
2) 2-Dehydropantoate <=> (R)-Pantoate. Reaction R02472.
3) New starting compound: Spermine <=> 3-Aminopropanal. Spermine + Oxygen + H2O <=> Spermidine + 3-Aminopropanal + Hydrogen peroxide (R09076, EC 1.5.3.16, 1.5.3.17). Catalysed by spermine oxidase: 127765919; polyamine oxidase: 127753146, 127784992, 127785041; polyamine oxidase: 127770370, 127771328, 127771985.
4) 3-Aminopropanal <=> beta-Alanine. 3-Aminopropanal + NAD+ + H2O <=> beta-Alanine + NADH + H+ (R00904, EC 1.2.1.3). Catalysed by aldehyde dehydrogenase (NAD+): 127753910, 127756833, 127763449, 127763861, 127764536, 127771043, 127776338; aldehyde dehydrogenase family 7 member A1: 127784183.
5) (R)-Pantoate + beta-Alanine <=> Pantothenate. Reaction R02473 (127767430), as in step 5 of module M00119.

## Phenylalanine biosynthesis, chorismate => phenylpyruvate => phenylalanine (module M00024, partly present)
1) Chorismate <=> Prephenate. Reaction R01715 (127754274, 127757783, 127761415, 127782898), as in step 1 of module M00910.
2) Prephenate <=> Phenylpyruvate. Prephenate <=> Phenylpyruvate + H2O + CO2 (R01373, EC 4.2.1.51, 4.2.1.91). Catalysed by arogenate/prephenate dehydratase: 127753516, 127765988, 127769471, 127778876, 127779601, 127783580, 127783582.
3) Phenylpyruvate <=> L-Phenylalanine. L-Phenylalanine + 2-Oxoglutarate <=> Phenylpyruvate + L-Glutamate (R00694, EC 2.6.1.1, 2.6.1.5, 2.6.1.9). Catalysed by aspartate aminotransferase, chloroplastic: 127763884; tyrosine aminotransferase: 127753960, 127754893, 127761245, 127761539, 127777133; histidinol-phosphate aminotransferase: 127763699; aspartate aminotransferase, cytoplasmic: 127772140; aspartate aminotransferase, mitochondrial: 127762344, 127775557; bifunctional aspartate aminotransferase and glutamate/aspartate-prephenate aminotransferase: 127760981.

## Methionine degradation (module M00035, partly present)
1) L-Methionine <=> S-Adenosyl-L-methionine. Reaction R00177 (127769534, 127773302, 127776269), as in step 1 of module M00034.
2) S-Adenosyl-L-methionine <=> S-Adenosyl-L-homocysteine. S-Adenosyl-L-methionine + DNA cytosine <=> S-Adenosyl-L-homocysteine + 5-Methylcytosine in DNA (R04858, EC 2.1.1.37). Catalysed by DNA (cytosine-5)-methyltransferase 1: 127752743, 127767204, 127768838, 127772620, 127779144; DNA (cytosine-5)-methyltransferase 3: 127773476.
3) S-Adenosyl-L-homocysteine <=> L-Homocysteine. S-Adenosyl-L-homocysteine + H2O <=> Adenosine + L-Homocysteine (R00192, EC 3.13.2.1). Catalysed by adenosylhomocysteinase: 127754336.
4) L-Serine + L-Homocysteine <=> L-Cystathionine. Reaction R01290.

## Inositol phosphate metabolism, PI=> PIP2 => Ins(1,4,5)P3 => Ins(1,3,4,5)P4 (module M00130, partly present)
1) 1-Phosphatidyl-D-myo-inositol <=> 1-Phosphatidyl-1D-myo-inositol 4-phosphate. ATP + 1-Phosphatidyl-D-myo-inositol <=> ADP + 1-Phosphatidyl-1D-myo-inositol 4-phosphate (R03361, EC 2.7.1.67). Catalysed by phosphatidylinositol 4-kinase A: 127767223; phosphatidylinositol 4-kinase B: 127754169.
2) 1-Phosphatidyl-1D-myo-inositol 4-phosphate <=> 1-Phosphatidyl-D-myo-inositol 4,5-bisphosphate. ATP + 1-Phosphatidyl-1D-myo-inositol 4-phosphate <=> ADP + 1-Phosphatidyl-D-myo-inositol 4,5-bisphosphate (R03469, EC 2.7.1.68). Catalysed by 1-phosphatidylinositol-4-phosphate 5-kinase: 127754478, 127754480, 127756877, 127763961, 127765195, 127767454, 127767975, 127769023, 127780032.
3) 1-Phosphatidyl-D-myo-inositol 4,5-bisphosphate <=> D-myo-Inositol 1,4,5-trisphosphate. 1-Phosphatidyl-D-myo-inositol 4,5-bisphosphate + H2O <=> D-myo-Inositol 1,4,5-trisphosphate + 1,2-Diacyl-sn-glycerol (R03435, EC 3.1.4.11). Catalysed by phosphatidylinositol phospholipase C, delta: 127757498.
4) D-myo-Inositol 1,4,5-trisphosphate <=> 1D-myo-Inositol 1,3,4,5-tetrakisphosphate. Reaction R03433.

## CMP-KDO biosynthesis, ribulose-5P => CMP-KDO (module M00063, partly present)
1) D-Ribulose 5-phosphate <=> D-Arabinose 5-phosphate. D-Arabinose 5-phosphate <=> D-Ribulose 5-phosphate (R01530, EC 5.3.1.13). Catalysed by arabinose-5-phosphate isomerase: 127763363.
2) D-Arabinose 5-phosphate <=> 3-Deoxy-D-manno-octulosonate 8-phosphate. 3-Deoxy-D-manno-octulosonate 8-phosphate + Orthophosphate <=> Phosphoenolpyruvate + D-Arabinose 5-phosphate + H2O (R03254, EC 2.5.1.55). Catalysed by 2-dehydro-3-deoxyphosphooctonate aldolase (KDO 8-P synthase): 127757553.
3) 3-Deoxy-D-manno-octulosonate 8-phosphate <=> 3-Deoxy-D-manno-octulosonate. Reaction R03350.
4) 3-Deoxy-D-manno-octulosonate <=> CMP-3-deoxy-D-manno-octulosonate. CTP + 3-Deoxy-D-manno-octulosonate <=> Diphosphate + CMP-3-deoxy-D-manno-octulosonate (R03351, EC 2.7.7.38). Catalysed by 3-deoxy-manno-octulosonate cytidylyltransferase (CMP-KDO synthetase): 127775222.

## Isoleucine biosynthesis, pyruvate => 2-oxobutanoate (module M00535, partly present)
1) Pyruvate <=> (R)-2-Methylmalate. Reaction R07399.
2) (R)-2-Methylmalate <=> 2-Methylmaleate. (R)-2-Methylmalate <=> 2-Methylmaleate + H2O (R03896, EC 4.2.1.35). Catalysed by 3-isopropylmalate/(R)-2-methylmalate dehydratase large subunit: 127764076; 3-isopropylmalate/(R)-2-methylmalate dehydratase small subunit: 127763264.
3) 2-Methylmaleate <=> D-erythro-3-Methylmalate. 2-Methylmaleate + H2O <=> D-erythro-3-Methylmalate (R03898, EC 4.2.1.35). Catalysed by 3-isopropylmalate/(R)-2-methylmalate dehydratase large subunit: 127764076; 3-isopropylmalate/(R)-2-methylmalate dehydratase small subunit: 127763264.
4) D-erythro-3-Methylmalate <=> 2-Oxobutanoate. 2-Oxobutanoate + CO2 + NADH + H+ <=> D-erythro-3-Methylmalate + NAD+ (R00994, EC 1.1.1.85). Catalysed by 3-isopropylmalate dehydrogenase: 127768192.

## Galactose degradation, Leloir pathway, galactose => alpha-D-glucose-1P (module M00632, partly present)
1) D-Galactose <=> alpha-D-Galactose (R10619, EC 5.1.3.3). Catalysed by aldose 1-epimerase: 127763780, 127768209, 127769808, 127771468, 127785301, 127786252.
2) alpha-D-Galactose <=> alpha-D-Galactose 1-phosphate. Reaction R01092.
3) alpha-D-Galactose 1-phosphate + UDP-glucose <=> UDP-alpha-D-galactose + D-Glucose 1-phosphate. UDP-glucose + alpha-D-Galactose 1-phosphate <=> D-Glucose 1-phosphate + UDP-alpha-D-galactose (R00955, EC 2.7.7.12). Catalysed by UDPglucose--hexose-1-phosphate uridylyltransferase: 127779717.
4) UDP-alpha-D-galactose <=> UDP-glucose. UDP-glucose <=> UDP-alpha-D-galactose (R00291, EC 5.1.3.2). Catalysed by UDP-glucose 4-epimerase: 127774665, 127781896, 127784048, 127784749.

## Keratan sulfate degradation (module M00079, partly present)
1) Keratan sulfate <=> (Gal)2 (GlcNAc)2 (S)3. Reaction R07805.
2) (Gal)2 (GlcNAc)2 (S)3 <=> (Gal)2 (GlcNAc)2 (S)2. Reaction R07806.
3) (Gal)2 (GlcNAc)2 (S)2 <=> (Gal)1 (GlcNAc)2 (S)2. G01977 + H2O <=> G13073 + D-Galactose (R07807, EC 3.2.1.23). Catalysed by beta-galactosidase: 127773759.
4) (Gal)1 (GlcNAc)2 (S)2 <=> (Gal)1 (GlcNAc)2 (S)1. Reaction R07808.
5) (Gal)1 (GlcNAc)2 (S)1 <=> (Gal)1 (GlcNAc)1 (S)1. G13074 + H2O <=> G01391 + N-Acetyl-D-glucosamine (R07809, EC 3.2.1.52). Catalysed by hexosaminidase: 127755926, 127768796, 127773119, 127774004, 127778548.
  Alternative to steps 4-5: (Gal)1 (GlcNAc)2 (S)2 <=> (Gal)1 (GlcNAc)1 (S)1. G13073 + H2O <=> G01391 + N-Acetyl-D-glucosamine 6-sulfate (R07810, EC 3.2.1.52). Catalysed by hexosaminidase: 127755926, 127768796, 127773119, 127774004, 127778548.

## Betaine degradation, bacteria, betaine => pyruvate (module M00975, partly present)
1) Betaine <=> N,N-Dimethylglycine. Reaction R13016.
2) N,N-Dimethylglycine <=> Sarcosine. Reaction R01564 or R01565 or R13028.
3) Sarcosine <=> Glycine. Sarcosine + H2O + Oxygen <=> Glycine + Formaldehyde + Hydrogen peroxide (R00610, EC 1.5.3.1). Catalysed by sarcosine oxidase / L-pipecolate oxidase: 127760233, 127784446.
4) Glycine <=> L-Serine. Reaction R00945 (127753454, 127754688, 127757558, 127768647, 127774055), as in step 6 of module M00532.
5) L-Serine <=> Pyruvate. L-Serine <=> Pyruvate + Ammonia (R00220, EC 4.3.1.19). Catalysed by threonine dehydratase: 127768176.

## GPI-anchor remodeling (module M00983, partly present)
1) C22970 <=> C22971. C22970 + H2O <=> C22971 + Hexadecanoic acid (R13398, EC 3.-.-.-). Catalysed by GPI inositol-deacylase: 127784380.
2) C22971 <=> C22963. C22971 + H2O <=> C22963 + Ethanolamine phosphate (R13399, EC 3.1.-.-). Catalysed by ethanolamine phosphate phosphodiesterase: 127768568, 127778076.
3) C22963 <=> C22964. C22963 + H2O <=> C22964 + Unsaturated fatty acid (R13394, EC 3.1.1.-). Catalysed by post-GPI attachment to proteins factor 3: 127752596, 127774755.
4) C22964 <=> C22965. Reaction R13396.

## Phosphatidylcholine (PC) biosynthesis, choline => PC (module M00090, partly present)
1) Choline <=> Choline phosphate. ATP + Choline <=> ADP + Choline phosphate (R01021, EC 2.7.1.32). Catalysed by choline/ethanolamine kinase: 127774086, 127778511, 127785637.
2) Choline phosphate <=> CDP-choline. CTP + Choline phosphate <=> Diphosphate + CDP-choline (R01890, EC 2.7.7.15). Catalysed by choline-phosphate cytidylyltransferase: 127752492, 127762909, 127782672.
3) CDP-choline <=> Phosphatidylcholine. Reaction R01321.

## Phosphatidylethanolamine (PE) biosynthesis, PA => PS => PE (module M00093, partly present)
1) Phosphatidate <=> CDP-diacylglycerol. CTP + Phosphatidate <=> Diphosphate + CDP-diacylglycerol (R01799, EC 2.7.7.41). Catalysed by phosphatidate cytidylyltransferase: 127753193, 127756432, 127763474.
2) CDP-diacylglycerol <=> Phosphatidylserine. Reaction R01800.
3) Phosphatidylserine <=> Phosphatidylethanolamine. Phosphatidylserine <=> Phosphatidylethanolamine + CO2 (R02055, EC 4.1.1.65). Catalysed by phosphatidylserine decarboxylase: 127760575, 127767114.

## Glycogen degradation, glycogen => glucose-6P (module M00855, partly present)
1) Starch <=> D-Glucose 1-phosphate. Starch + Orthophosphate <=> Amylose + D-Glucose 1-phosphate (R02111, EC 2.4.1.1). Catalysed by glycogen phosphorylase: 127766911, 127780861; 4-alpha-glucanotransferase: 127779436, 127780598.
2) D-Glucose 1-phosphate <=> D-Glucose 6-phosphate (R08639, EC 5.4.2.2). Catalysed by phosphoglucomutase: 127752818, 127766958.

## Flavanone biosynthesis, p-coumaroyl-CoA => liquiritigenin (module M00940, partly present)
1) p-Coumaroyl-CoA <=> Isoliquiritigenin. p-Coumaroyl-CoA + 3 Malonyl-CoA + NADPH + H+ <=> Isoliquiritigenin + 4 CoA + 3 CO2 + NADP+ + H2O (R06568, EC 2.3.1.170). Catalysed by chalcone synthase: 127754459, 127780079.
2) Isoliquiritigenin <=> Liquiritigenin (R06556, EC 5.5.1.6). Catalysed by chalcone isomerase: 127755444, 127756619, 127766109.

## Further reactions
  trans-Hex-2-enoyl-CoA <=> Hexanoyl-CoA. trans-Hex-2-enoyl-CoA + NADPH + H+ <=> Hexanoyl-CoA + NADP+ (R06985, EC 1.3.1.38). Catalysed by mitochondrial enoyl-[acyl-carrier protein] reductase / trans-2-enoyl-CoA reductase: 127754412, 127757241.
  trans-Oct-2-enoyl-CoA <=> Octanoyl-CoA. Octanoyl-CoA + NADP+ <=> trans-Oct-2-enoyl-CoA + NADPH + H+ (R03776, EC 1.3.1.38). Catalysed by mitochondrial enoyl-[acyl-carrier protein] reductase / trans-2-enoyl-CoA reductase: 127754412, 127757241.
  trans-Dec-2-enoyl-CoA <=> Decanoyl-CoA. Decanoyl-CoA + NADP+ <=> trans-Dec-2-enoyl-CoA + NADPH + H+ (R04753, EC 1.3.1.38). Catalysed by mitochondrial enoyl-[acyl-carrier protein] reductase / trans-2-enoyl-CoA reductase: 127754412, 127757241.
  2-trans-Dodecenoyl-CoA <=> Lauroyl-CoA. Lauroyl-CoA + NADP+ <=> 2-trans-Dodecenoyl-CoA + NADPH + H+ (R03856, EC 1.3.1.38). Catalysed by mitochondrial enoyl-[acyl-carrier protein] reductase / trans-2-enoyl-CoA reductase: 127754412, 127757241.
  trans-Tetradec-2-enoyl-CoA <=> Tetradecanoyl-CoA. Tetradecanoyl-CoA + NADP+ <=> trans-Tetradec-2-enoyl-CoA + NADPH + H+ (R03989, EC 1.3.1.38). Catalysed by mitochondrial enoyl-[acyl-carrier protein] reductase / trans-2-enoyl-CoA reductase: 127754412, 127757241.
  trans-Hexadec-2-enoyl-CoA <=> Palmitoyl-CoA. Palmitoyl-CoA + NADP+ <=> trans-Hexadec-2-enoyl-CoA + NADPH + H+ (R01278, EC 1.3.1.38). Catalysed by mitochondrial enoyl-[acyl-carrier protein] reductase / trans-2-enoyl-CoA reductase: 127754412, 127757241.
  Zymosterol <=> Fecosterol. S-Adenosyl-L-methionine + Zymosterol <=> S-Adenosyl-L-homocysteine + Fecosterol (R04427, EC 2.1.1.41). Catalysed by sterol 24-C-methyltransferase: 127755018, 127766216, 127779788.
  Succinate semialdehyde <=> 4-Hydroxybutanoic acid. 4-Hydroxybutanoic acid + NADP+ <=> Succinate semialdehyde + H+ + NADPH (R09281, EC 1.1.1.-). Catalysed by glyoxylate/succinic semialdehyde reductase: 127763369, 127782993.
  Vindoline + Catharanthine <=> 3',4'-Anhydrovinblastine (R05858). Catalysed by peroxidase PRX1: 127760869, 127775403, 127775490.
  Citrate <=> Acetyl-CoA. ATP + Citrate + CoA <=> ADP + Orthophosphate + Acetyl-CoA + Oxaloacetate (R00352, EC 2.3.3.8). Catalysed by ATP citrate (pro-S)-lyase: 127755401, 127757906, 127782060.
  2-Oxoglutarate <=> L-Glutamate. L-Glutamate + NADP+ + H2O <=> 2-Oxoglutarate + Ammonia + NADPH + H+ (R00248, EC 1.4.1.3, 1.4.1.4). Catalysed by glutamate dehydrogenase (NAD(P)+): 127764026, 127766718, 127771509; glutamate dehydrogenase (NADP+): 127774416.
  Isopentenyl phosphate <=> Isopentenyl diphosphate. ATP + Isopentenyl phosphate <=> ADP + Isopentenyl diphosphate (R10093, EC 2.7.4.26). Catalysed by isopentenyl phosphate kinase: 127784836.
  Dodecanoyl-[acyl-carrier protein] <=> Dodecanoic acid. Dodecanoyl-[acyl-carrier protein] + H2O <=> Acyl-carrier protein + Dodecanoic acid (R04014, EC 3.1.2.14, 3.1.2.21). Catalysed by fatty acyl-ACP thioesterase B: 127754549, 127762308, 127777096, 127777753.
  (+)-Pinoresinol <=> Lariciresinol. Lariciresinol + NADP+ <=> (+)-Pinoresinol + NADPH + H+ (R10225, EC 1.23.1.1). Catalysed by pinoresinol/lariciresinol reductase: 127756218, 127756250, 127756441, 127756791.
  Lariciresinol <=> Secoisolariciresinol. Secoisolariciresinol + NADP+ <=> Lariciresinol + NADPH + H+ (R10226, EC 1.23.1.2). Catalysed by pinoresinol/lariciresinol reductase: 127756218, 127756250, 127756441, 127756791.
  Xylitol <=> D-Xylulose. Xylitol + NAD+ <=> D-Xylulose + NADH + H+ (R01896, EC 1.1.1.14). Catalysed by L-iditol 2-dehydrogenase: 127781093.
  D-Xylulose <=> D-Xylulose 5-phosphate. ATP + D-Xylulose <=> ADP + D-Xylulose 5-phosphate (R01639, EC 2.7.1.17). Catalysed by xylulokinase: 127757728, 127780411.
  (GlcNAc)3 (Man)5 (Asn)1 <=> (GlcNAc)3 (Man)3 (Asn)1. G00013 + 2 H2O <=> G00014 + 2 alpha-D-Mannose (R05984, EC 3.2.1.114). Catalysed by alpha-mannosidase II: 127776136.
  (GlcNAc)3 (Man)3 (Asn)1 <=> (GlcNAc)4 (Man)3 (Asn)1. UDP-N-acetyl-D-glucosamine + G00014 <=> UDP + G00015 (R05985, EC 2.4.1.143). Catalysed by alpha-1,6-mannosyl-glycoprotein beta-1,2-N-acetylglucosaminyltransferase: 127763285.
  (GlcNAc)4 (Man)3 (Asn)1 <=> (GlcNAc)5 (Man)3 (Asn)1. UDP-N-acetyl-D-glucosamine + G00015 <=> UDP + G00019 (R05986, EC 2.4.1.144). Catalysed by beta-1,4-mannosyl-glycoprotein beta-1,4-N-acetylglucosaminyltransferase: 127756506, 127762132, 127772013.
  Heparan sulfate <=> (GlcA)2 (GlcN)1 (GlcNAc)1 (LIdoA)1 (S)4. Heparan sulfate + H2O <=> Heparan sulfate + G13034 (R07811, EC 3.2.1.166). Catalysed by heparanase: 127757018, 127761221, 127768400, 127777931, 127780096.
  (GlcA)2 (GlcNAc)2 (S)2 <=> (GlcA)2 (GlcNAc)1 (S)2. G13038 + H2O <=> G13039 + N-Acetyl-D-glucosamine (R07816, EC 3.2.1.50). Catalysed by alpha-N-acetylglucosaminidase: 127767973, 127770054.
  5-Carboxy-2-pentenoyl-CoA <=> (3S)-3-Hydroxyadipyl-CoA. 5-Carboxy-2-pentenoyl-CoA + H2O <=> (3S)-3-Hydroxyadipyl-CoA (R06942, EC 4.2.1.17). Catalysed by enoyl-CoA hydratase: 127765454.
  (3S)-3-Hydroxyadipyl-CoA <=> 3-Oxoadipyl-CoA. (3S)-3-Hydroxyadipyl-CoA + NAD+ <=> 3-Oxoadipyl-CoA + NADH + H+ (R06941, EC 1.1.1.157). Catalysed by 3-hydroxybutyryl-CoA dehydrogenase: 127784541.
  3,4-Dihydroxy-L-phenylalanine <=> 4,5-seco-Dopa. 3,4-Dihydroxy-L-phenylalanine + Oxygen <=> 4,5-seco-Dopa (R08836, EC 1.13.11.-). Catalysed by 4,5-DOPA dioxygenase extradiol: 127785262.
  (2S,3R)-3-Hydroxybutane-1,2,3-tricarboxylate <=> Succinate. (2S,3R)-3-Hydroxybutane-1,2,3-tricarboxylate <=> Pyruvate + Succinate (R00409, EC 4.1.3.30). Catalysed by isocitrate/methylisocitrate lyase: 127778686.
  Oxaloacetate <=> Phosphoenolpyruvate. ATP + Oxaloacetate <=> ADP + Phosphoenolpyruvate + CO2 (R00341, EC 4.1.1.49). Catalysed by phosphoenolpyruvate carboxykinase (ATP): 127765825, 127786113.
  N-Acetyl-L-citrulline <=> L-Citrulline. N-Acetyl-L-citrulline + H2O <=> Acetate + L-Citrulline (R09107, EC 3.5.1.16). Catalysed by acetylornithine deacetylase: 127764505.
  Indoleglycerol phosphate <=> Indole. Indoleglycerol phosphate <=> Indole + D-Glyceraldehyde 3-phosphate (R02340, EC 4.1.2.8, 4.2.1.20). Catalysed by tryptophan synthase alpha chain: 127768600, 127780889; tryptophan synthase beta chain: 127782150; tryptophan synthase beta chain: 127777981; indole-3-glycerol-phosphate lyase: 127768122, 127768123, 127768124.
  DIBOA <=> DIBOA-glucoside. UDP-glucose + DIBOA <=> UDP + DIBOA-glucoside (R07426, EC 2.4.1.202). Catalysed by UDP-glucosyltransferase BX8/BX9: 127753880, 127754441, 127766058, 127778790, 127780103.
  Acetate <=> Acetyl-CoA. ATP + Acetate + CoA <=> AMP + Diphosphate + Acetyl-CoA (R00235, EC 6.2.1.1). Catalysed by acetyl-CoA synthetase: 127761398, 127771700; acetate/butyrate---CoA ligase: 127767655, 127768663.
  Formate + Tetrahydrofolate <=> 10-Formyltetrahydrofolate. Tetrahydrofolate + Formate + ATP <=> ADP + Orthophosphate + 10-Formyltetrahydrofolate (R00943, EC 6.3.4.3). Catalysed by formate--tetrahydrofolate ligase: 127784596.
  5,10-Methylenetetrahydrofolate <=> 5-Methyltetrahydrofolate. 5-Methyltetrahydrofolate + NAD+ <=> 5,10-Methylenetetrahydrofolate + NADH + H+ (R07168, EC 1.5.1.54). Catalysed by methylenetetrahydrofolate reductase (NADH): 127765657.
  2-Oxo-3-hydroxy-4-phosphobutanoate <=> O-Phospho-4-hydroxy-L-threonine. O-Phospho-4-hydroxy-L-threonine + 2-Oxoglutarate <=> 2-Oxo-3-hydroxy-4-phosphobutanoate + L-Glutamate (R05085, EC 2.6.1.52). Catalysed by phosphoserine aminotransferase: 127766209.
  Pyridoxine phosphate <=> Pyridoxal phosphate. Pyridoxine phosphate + Oxygen <=> Hydrogen peroxide + Pyridoxal phosphate (R00278, EC 1.4.3.5). Catalysed by pyridoxamine 5'-phosphate oxidase: 127768254.
  D-Glyceraldehyde 3-phosphate <=> 3-Phospho-D-glycerate. D-Glyceraldehyde 3-phosphate + NADP+ + H2O <=> 3-Phospho-D-glycerate + NADPH + H+ (R01058, EC 1.2.1.9). Catalysed by glyceraldehyde-3-phosphate dehydrogenase (NADP+): 127781875.
  2-trans,6-trans-Farnesal <=> Farnesoic acid. 2-trans,6-trans-Farnesal + NAD+ + H2O <=> Farnesoic acid + NADH + H+ (R08146, EC 1.2.1.3). Catalysed by aldehyde dehydrogenase (NAD+): 127753910, 127756833, 127763449, 127763861, 127764536, 127771043, 127776338.
  Carbamoyl phosphate <=> N-Carbamoyl-L-aspartate. Carbamoyl phosphate + L-Aspartate <=> Orthophosphate + N-Carbamoyl-L-aspartate (R01397, EC 2.1.3.2). Catalysed by aspartate carbamoyltransferase catalytic subunit: 127781247.
  N-Carbamoyl-L-aspartate <=> (S)-Dihydroorotate. (S)-Dihydroorotate + H2O <=> N-Carbamoyl-L-aspartate (R01993, EC 3.5.2.3). Catalysed by dihydroorotase: 127780532.
  (S)-Dihydroorotate <=> Orotate. (S)-Dihydroorotate + Quinone <=> Orotate + Hydroquinone (R01868, EC 1.3.5.2). Catalysed by dihydroorotate dehydrogenase: 127769482.
  Orotate + 5-Phospho-alpha-D-ribose 1-diphosphate <=> Orotidine 5'-phosphate. Orotidine 5'-phosphate + Diphosphate <=> Orotate + 5-Phospho-alpha-D-ribose 1-diphosphate (R01870, EC 2.4.2.10). Catalysed by uridine monophosphate synthetase: 127773364, 127773372.
  Orotidine 5'-phosphate <=> UMP. Orotidine 5'-phosphate <=> UMP + CO2 (R00965, EC 4.1.1.23). Catalysed by uridine monophosphate synthetase: 127773364, 127773372.
  Starch <=> Maltodextrin. Starch + n H2O <=> (n+1) Maltodextrin (R11261, EC 3.2.1.68). Catalysed by isoamylase: 127774836, 127781944, 127784845.
  L-Threonine <=> 2-Oxobutanoate. L-Threonine <=> 2-Oxobutanoate + Ammonia (R00996, EC 4.3.1.19). Catalysed by threonine dehydratase: 127768176.
  L-Tyrosine <=> Tyramine. L-Tyrosine <=> Tyramine + CO2 (R00736, EC 4.1.1.28). Catalysed by aromatic-L-amino-acid/L-tryptophan decarboxylase: 127753017, 127780496, 127781273, 127782501.
  (2R)-3-Sulfolactate <=> 3-Sulfopyruvate. (2R)-3-Sulfolactate + NAD+ <=> 3-Sulfopyruvate + NADH + H+ (R07136, EC 1.1.1.37). Catalysed by malate dehydrogenase: 127752469, 127771081; malate dehydrogenase: 127752694, 127757775, 127767248, 127775022, 127777499, 127780936, 127782772.
  (E)-4-Hydroxyphenylacetaldoxime <=> (S)-4-Hydroxymandelonitrile. (E)-4-Hydroxyphenylacetaldehyde oxime + [Reduced NADPH---hemoprotein reductase] + Oxygen <=> (S)-4-Hydroxymandelonitrile + [Oxidized NADPH---hemoprotein reductase] + 2 H2O (R05728, EC 1.14.14.37). Catalysed by 4-hydroxyphenylacetaldehyde oxime monooxygenase: 127757956, 127766310, 127767304.
  O-Phospho-L-homoserine <=> L-Threonine. O-Phospho-L-homoserine + H2O <=> L-Threonine + Orthophosphate (R01466, EC 4.2.3.1). Catalysed by threonine synthase: 127784455.
  8-Amino-7-(carboxyamino)nonanoate <=> Dethiobiotin. 8-Amino-7-(carboxyamino)nonanoate + ATP <=> Dethiobiotin + ADP + Orthophosphate (R12934, EC 6.3.3.3). Catalysed by bifunctional dethiobiotin synthetase / spermidine---8-amino-7-oxononanoate transaminase: 127782758.
  N-Acetyl-alpha-D-galactosamine 1-phosphate <=> UDP-N-acetyl-D-galactosamine. UTP + N-Acetyl-alpha-D-galactosamine 1-phosphate <=> Diphosphate + UDP-N-acetyl-D-galactosamine (R10183, EC 2.7.7.83). Catalysed by UDP-N-acetylglucosamine/UDP-N-acetylgalactosamine diphosphorylase: 127769954, 127781950.
  Testosterone <=> Dihydrotestosterone. Dihydrotestosterone + NADP+ <=> Testosterone + NADPH + H+ (R02497, EC 1.3.1.22). Catalysed by 3-oxo-5-alpha-steroid 4-dehydrogenase 3 / polyprenol reductase: 127769292.
  1D-myo-Inositol 1,3,4,5-tetrakisphosphate <=> 1D-myo-Inositol 1,3,4-trisphosphate. 1D-myo-Inositol 1,3,4,5-tetrakisphosphate + H2O <=> 1D-myo-Inositol 1,3,4-trisphosphate + Orthophosphate (R03430, EC 3.1.3.56). Catalysed by type I inositol polyphosphate 5-phosphatase IP5P1/2: 127785119.
  1D-myo-Inositol 1,3,4-trisphosphate <=> D-myo-Inositol 3,4-bisphosphate. 1D-myo-Inositol 1,3,4-trisphosphate + H2O <=> D-myo-Inositol 3,4-bisphosphate + Orthophosphate (R03427, EC 3.1.3.57). Catalysed by 3'(2'), 5'-bisphosphate nucleotidase / inositol polyphosphate 1-phosphatase: 127757147, 127757148.
  1D-myo-Inositol 3-phosphate <=> myo-Inositol. 1D-myo-Inositol 3-phosphate + H2O <=> myo-Inositol + Orthophosphate (R01187, EC 3.1.3.25). Catalysed by myo-inositol-1(or 4)-monophosphatase: 127762982; inositol-phosphate phosphatase / L-galactose 1-phosphate phosphatase: 127765913; inositol-phosphate phosphatase / L-galactose 1-phosphate phosphatase / histidinol-phosphatase: 127778364.
  L-Arginine <=> Agmatine. L-Arginine <=> Agmatine + CO2 (R00566, EC 4.1.1.19). Catalysed by arginine decarboxylase: 127769845, 127776595.
  N4-Acetylaminobutanal <=> 4-Acetamidobutanoate. N4-Acetylaminobutanal + NAD+ + H2O <=> 4-Acetamidobutanoate + NADH + H+ (R05050, EC 1.2.1.3). Catalysed by aldehyde dehydrogenase (NAD+): 127753910, 127756833, 127763449, 127763861, 127764536, 127771043, 127776338; aldehyde dehydrogenase family 7 member A1: 127784183.
  5-Hydroxy-L-tryptophan <=> Serotonin. 5-Hydroxy-L-tryptophan <=> Serotonin + CO2 (R02701, EC 4.1.1.28). Catalysed by aromatic-L-amino-acid/L-tryptophan decarboxylase: 127753017, 127780496, 127781273, 127782501.
  3,4-Dihydroxy-L-phenylalanine <=> Dopamine. 3,4-Dihydroxy-L-phenylalanine <=> Dopamine + CO2 (R02080, EC 4.1.1.28). Catalysed by aromatic-L-amino-acid/L-tryptophan decarboxylase: 127753017, 127780496, 127781273, 127782501.
